One subsystem of EMBL GEMs Obesumbacterium proteus DSM 2777, a genome-scale metabolic model of Obesumbacterium proteus DSM 2777: 226 reactions and 27 genes (part 2 of 2).
The model file names no subsystems; reactions are grouped by the subsystem or pathway that their identifiers have in BiGG, VMH, KEGG or MetaCyc, so a group may be only a fragment of its pathway.

119. Lysophospholipase L2 (2-acylglycerophosphotidate, n-C16:0), EC 3.1.1.5
   2-hexadecanoyl-sn-glycerol 3-phosphate + H2O => Glycerol 3-phosphate + 2 H+ + Hexadecanoate (n-C16:0)  (cytosol)
   Genes: WP_061553275.1

120. Lysophospholipase L2 (2-acylglycerophosphotidate, n-C16:1)
   2-hexadec-9-enoyl-sn-glycerol 3-phosphate + H2O => Glycerol 3-phosphate + 2 H+ + Hexadecenoate (n-C16:1)  (cytosol)
   Genes: WP_061553275.1

121. Lysophospholipase L2 (2-acylglycerophosphotidate, n-C18:0), EC 3.1.1.5
   2-octadecanoyl-sn-glycerol 3-phosphate + H2O => Glycerol 3-phosphate + 2 H+ + Octadecanoate (n-C18:0)  (cytosol)
   Genes: WP_061553275.1

122. Lysophospholipase L2 (2-acylglycerophosphotidate, n-C18:1)
   2-octadec-11-enoyl-sn-glycerol 3-phosphate + H2O => Glycerol 3-phosphate + 2 H+ + Octadecenoate (n-C18:1)  (cytosol)
   Genes: WP_061553275.1

123. Lysophospholipase L2 (2-acylglycerophosphoethanolamine, n-C12:0)
   2-Acyl-sn-glycero-3-phosphoethanolamine (n-C12:0) + H2O => Dodecanoate (n-C12:0) + Sn-Glycero-3-phosphoethanolamine + H+  (cytosol)
   Genes: WP_061553275.1

124. Glycerophosphodiester phosphodiesterase (Glycerophosphoethanolamine), EC 3.1.4.46
   Sn-Glycero-3-phosphoethanolamine + H2O => Ethanolamine + Glycerol 3-phosphate + H+  (cytosol)
   Genes: WP_061553294.1 or WP_061553395.1 or WP_061554467.1

125. Lysophospholipase L2 (2-acylglycerophosphoethanolamine, n-C14:0)
   2-Acyl-sn-glycero-3-phosphoethanolamine (n-C14:0) + H2O => Sn-Glycero-3-phosphoethanolamine + H+ + Tetradecanoate (n-C14:0)  (cytosol)
   Genes: WP_061553275.1

126. Lysophospholipase L2 (2-acylglycerophosphoethanolamine, n-C14:1)
   2-Acyl-sn-glycero-3-phosphoethanolamine (n-C14:1) + H2O => Sn-Glycero-3-phosphoethanolamine + H+ + Tetradecenoate (n-C14:1)  (cytosol)
   Genes: WP_061553275.1

127. Lysophospholipase L2 (2-acylglycerophosphoethanolamine, n-C16:0), EC 3.1.1.5
   2-Acyl-sn-glycero-3-phosphoethanolamine (n-C16:0) + H2O => Sn-Glycero-3-phosphoethanolamine + H+ + Hexadecanoate (n-C16:0)  (cytosol)
   Genes: WP_061553275.1

128. Lysophospholipase L2 (2-acylglycerophosphoethanolamine, n-C16:1)
   2-Acyl-sn-glycero-3-phosphoethanolamine (n-C16:1) + H2O => Sn-Glycero-3-phosphoethanolamine + H+ + Hexadecenoate (n-C16:1)  (cytosol)
   Genes: WP_061553275.1

129. Lysophospholipase L2 (2-acylglycerophosphoethanolamine, n-C18:0), EC 3.1.1.5
   2-Acyl-sn-glycero-3-phosphoethanolamine (n-C18:0) + H2O => Sn-Glycero-3-phosphoethanolamine + H+ + Octadecanoate (n-C18:0)  (cytosol)
   Genes: WP_061553275.1

130. Lysophospholipase L2 (2-acylglycerophosphoethanolamine, n-C18:1)
   2-Acyl-sn-glycero-3-phosphoethanolamine (n-C18:1) + H2O => Sn-Glycero-3-phosphoethanolamine + H+ + Octadecenoate (n-C18:1)  (cytosol)
   Genes: WP_061553275.1

131. Lysophospholipase L2 (2-acylglycerophosphoglycerol, n-C12:0)
   2-Acyl-sn-glycero-3-phosphoglycerol (n-C12:0) + H2O => Dodecanoate (n-C12:0) + Glycerophosphoglycerol + H+  (cytosol)
   Genes: WP_061553275.1

132. Glycerophosphodiester phosphodiesterase (Glycerophosphoglycerol), EC 3.1.4.46
   Glycerophosphoglycerol + H2O => Glycerol + Glycerol 3-phosphate + H+  (cytosol)
   Genes: WP_061553294.1 or WP_061553395.1 or WP_061554467.1

133. Lysophospholipase L2 (2-acylglycerophosphoglycerol, n-C14:0)
   2-Acyl-sn-glycero-3-phosphoglycerol (n-C14:0) + H2O => Glycerophosphoglycerol + H+ + Tetradecanoate (n-C14:0)  (cytosol)
   Genes: WP_061553275.1

134. Lysophospholipase L2 (2-acylglycerophosphoglycerol, n-C14:1)
   2-Acyl-sn-glycero-3-phosphoglycerol (n-C14:1) + H2O => Glycerophosphoglycerol + H+ + Tetradecenoate (n-C14:1)  (cytosol)
   Genes: WP_061553275.1

135. Lysophospholipase L2 (2-acylglycerophosphoglycerol, n-C16:0)
   2-Acyl-sn-glycero-3-phosphoglycerol (n-C16:0) + H2O => Glycerophosphoglycerol + H+ + Hexadecanoate (n-C16:0)  (cytosol)
   Genes: WP_061553275.1

136. Lysophospholipase L2 (2-acylglycerophosphoglycerol, n-C16:1)
   2-Acyl-sn-glycero-3-phosphoglycerol (n-C16:1) + H2O => Glycerophosphoglycerol + H+ + Hexadecenoate (n-C16:1)  (cytosol)
   Genes: WP_061553275.1

137. Lysophospholipase L2 (2-acylglycerophosphoglycerol, n-C18:0)
   2-Acyl-sn-glycero-3-phosphoglycerol (n-C18:0) + H2O => Glycerophosphoglycerol + H+ + Octadecanoate (n-C18:0)  (cytosol)
   Genes: WP_061553275.1

138. Lysophospholipase L2 (2-acylglycerophosphoglycerol, n-C18:1)
   2-Acyl-sn-glycero-3-phosphoglycerol (n-C18:1) + H2O => Glycerophosphoglycerol + H+ + Octadecenoate (n-C18:1)  (cytosol)
   Genes: WP_061553275.1

139. Phosphatidylglycerol phosphate phosphatase (periplasm, n-C14:0), EC 3.1.3.27
   H2O + Phosphatidylglycerophosphate (didodecanoyl, n-C12:0) => Phosphatidylglycerol (didodecanoyl, n-C12:0) + Phosphate  (periplasm)
   Genes: WP_050136658.1 or WP_071889946.1

140. Cardiolipin synthase (periplasmic, n-C12:0)
   2 Phosphatidylglycerol (didodecanoyl, n-C12:0) <=> Cardiolipin (tetradodecanoyl, n-C12:0) + Glycerol  (periplasm)
   Genes: cls or WP_061554817.1

141. Cardiolipin hydrolase (periplasm, n-C12:0)
   Cardiolipin (tetradodecanoyl, n-C12:0) + H2O => H+ + 1,2-didodecanoyl-sn-glycerol 3-phosphate + Phosphatidylglycerol (didodecanoyl, n-C12:0)  (periplasm)

142. Phospholipase A1 (phosphatidate, n-C12:0) (periplasm), EC 3.1.1.32
   H2O + 1,2-didodecanoyl-sn-glycerol 3-phosphate => 2-dodecanoyl-sn-glycerol 3-phosphate + Dodecanoate (n-C12:0)  (periplasm)
   Genes: WP_061553058.1

143. Phospholipase A2 (phosphatidate, n-C12:0) (periplasm), EC 3.1.1.4
   H2O + 1,2-didodecanoyl-sn-glycerol 3-phosphate => 1-dodecanoyl-sn-glycerol 3-phosphate + Dodecanoate (n-C12:0) + H+  (periplasm)
   Genes: WP_061553058.1

144. Lysophospholipase L1 (2-acylglycerophosphotidate, n-C12:0) (periplasm), EC 3.1.1.5
   1-dodecanoyl-sn-glycerol 3-phosphate + H2O => Dodecanoate (n-C12:0) + Glycerol 3-phosphate + H+  (periplasm)
   Genes: WP_061555012.1

145. Phospholipase A1 (phosphatidylglycerol, n-C12:0) (periplasm)
   H2O + Phosphatidylglycerol (didodecanoyl, n-C12:0) => 2-Acyl-sn-glycero-3-phosphoglycerol (n-C12:0) + Dodecanoate (n-C12:0) + H+  (periplasm)
   Genes: WP_061553058.1

146. Phospholipase A2 (phosphatidylglycerol, n-C12:0) (periplasm)
   H2O + Phosphatidylglycerol (didodecanoyl, n-C12:0) => 1-Acyl-sn-glycero-3-phosphoglycerol (n-C12:0) + Dodecanoate (n-C12:0) + H+  (periplasm)
   Genes: WP_061553058.1

147. Lysophospholipase L1 (2-acylglycerophosphoglycerol, n-C12:0) (periplasm)
   1-Acyl-sn-glycero-3-phosphoglycerol (n-C12:0) + H2O => Dodecanoate (n-C12:0) + Glycerophosphoglycerol + H+  (periplasm)
   Genes: WP_061555012.1

148. Glycerophosphodiester phosphodiesterase (Glycerophosphoglycerol), EC 3.1.4.46
   Glycerophosphoglycerol + H2O => Glycerol + Glycerol 3-phosphate + H+  (periplasm)
   Genes: WP_061553395.1

149. Cardiolipin synthase (periplasmic, n-C14:0)
   2 Phosphatidylglycerol (ditetradecanoyl, n-C14:0) <=> Cardiolipin (tetratetradecanoyl, n-C14:0) + Glycerol  (periplasm)
   Genes: cls or WP_061554817.1

150. Cardiolipin hydrolase (periplasm, n-C14:0)
   Cardiolipin (tetratetradecanoyl, n-C14:0) + H2O => H+ + 1,2-ditetradecanoyl-sn-glycerol 3-phosphate + Phosphatidylglycerol (ditetradecanoyl, n-C14:0)  (periplasm)

151. Phospholipase A1 (phosphatidate, n-C14:0) (periplasm), EC 3.1.1.32
   H2O + 1,2-ditetradecanoyl-sn-glycerol 3-phosphate => 2-tetradecanoyl-sn-glycerol 3-phosphate + Tetradecanoate (n-C14:0)  (periplasm)
   Genes: WP_061553058.1

152. Phospholipase A2 (phosphatidate, n-C14:0) (periplasm), EC 3.1.1.4
   H2O + 1,2-ditetradecanoyl-sn-glycerol 3-phosphate => 1-tetradecanoyl-sn-glycerol 3-phosphate + H+ + Tetradecanoate (n-C14:0)  (periplasm)
   Genes: WP_061553058.1

153. Lysophospholipase L1 (2-acylglycerophosphotidate, n-C14:0) (periplasm), EC 3.1.1.5
   1-tetradecanoyl-sn-glycerol 3-phosphate + H2O => Glycerol 3-phosphate + H+ + Tetradecanoate (n-C14:0)  (periplasm)
   Genes: WP_061555012.1

154. Phospholipase A1 (phosphatidylglycerol, n-C14:0) (periplasm)
   H2O + Phosphatidylglycerol (ditetradecanoyl, n-C14:0) => 2-Acyl-sn-glycero-3-phosphoglycerol (n-C14:0) + H+ + Tetradecanoate (n-C14:0)  (periplasm)
   Genes: WP_061553058.1

155. Phospholipase A2 (phosphatidylglycerol, n-C14:0) (periplasm)
   H2O + Phosphatidylglycerol (ditetradecanoyl, n-C14:0) => 1-Acyl-sn-glycero-3-phosphoglycerol (n-C14:0) + H+ + Tetradecanoate (n-C14:0)  (periplasm)
   Genes: WP_061553058.1

156. Lysophospholipase L1 (2-acylglycerophosphoglycerol, n-C14:0) (periplasm)
   1-Acyl-sn-glycero-3-phosphoglycerol (n-C14:0) + H2O => Glycerophosphoglycerol + H+ + Tetradecanoate (n-C14:0)  (periplasm)
   Genes: WP_061555012.1

157. Cardiolipin synthase (periplasmic, n-C14:1)
   2 Phosphatidylglycerol (ditetradec-7-enoyl, n-C14:1) <=> Cardiolipin (tetratetradec-7-enoyl, n-C14:1) + Glycerol  (periplasm)
   Genes: cls or WP_061554817.1

158. Cardiolipin hydrolase (periplasm, n-C14:1)
   Cardiolipin (tetratetradec-7-enoyl, n-C14:1) + H2O => H+ + 1,2-ditetradec-7-enoyl-sn-glycerol 3-phosphate + Phosphatidylglycerol (ditetradec-7-enoyl, n-C14:1)  (periplasm)

159. Phospholipase A1 (phosphatidate, n-C14:1) (periplasm), EC 3.1.1.32
   H2O + 1,2-ditetradec-7-enoyl-sn-glycerol 3-phosphate => 2-tetradec-7-enoyl-sn-glycerol 3-phosphate + Tetradecenoate (n-C14:1)  (periplasm)
   Genes: WP_061553058.1

160. Phospholipase A2 (phosphatidate, n-C14:1) (periplasm), EC 3.1.1.4
   H2O + 1,2-ditetradec-7-enoyl-sn-glycerol 3-phosphate => 1-tetradec-7-enoyl-sn-glycerol 3-phosphate + H+ + Tetradecenoate (n-C14:1)  (periplasm)
   Genes: WP_061553058.1

161. Lysophospholipase L1 (2-acylglycerophosphotidate, n-C14:1) (periplasm), EC 3.1.1.5
   1-tetradec-7-enoyl-sn-glycerol 3-phosphate + H2O => Glycerol 3-phosphate + H+ + Tetradecenoate (n-C14:1)  (periplasm)
   Genes: WP_061555012.1

162. Phospholipase A1 (phosphatidylglycerol, n-C14:1) (periplasm)
   H2O + Phosphatidylglycerol (ditetradec-7-enoyl, n-C14:1) => 2-Acyl-sn-glycero-3-phosphoglycerol (n-C14:1) + H+ + Tetradecenoate (n-C14:1)  (periplasm)
   Genes: WP_061553058.1

163. Phospholipase A2 (phosphatidylglycerol, n-C14:1) (periplasm)
   H2O + Phosphatidylglycerol (ditetradec-7-enoyl, n-C14:1) => 1-Acyl-sn-glycero-3-phosphoglycerol (n-C14:1) + H+ + Tetradecenoate (n-C14:1)  (periplasm)
   Genes: WP_061553058.1

164. Lysophospholipase L1 (2-acylglycerophosphoglycerol, n-C14:1) (periplasm)
   1-Acyl-sn-glycero-3-phosphoglycerol (n-C14:1) + H2O => Glycerophosphoglycerol + H+ + Tetradecenoate (n-C14:1)  (periplasm)
   Genes: WP_061555012.1

165. Cardiolipin synthase (periplasmic, n-C16:0)
   2 Phosphatidylglycerol (dihexadecanoyl, n-C16:0) <=> Cardiolipin (tetrahexadecanoyl, n-C16:0) + Glycerol  (periplasm)
   Genes: cls or WP_061554817.1

166. Cardiolipin hydrolase (periplasm, n-C16:0)
   Cardiolipin (tetrahexadecanoyl, n-C16:0) + H2O => H+ + 1,2-dihexadecanoyl-sn-glycerol 3-phosphate + Phosphatidylglycerol (dihexadecanoyl, n-C16:0)  (periplasm)

167. Phospholipase A1 (phosphatidate, n-C16:0) (periplasm), EC 3.1.1.32
   H2O + 1,2-dihexadecanoyl-sn-glycerol 3-phosphate => 2-hexadecanoyl-sn-glycerol 3-phosphate + Hexadecanoate (n-C16:0)  (periplasm)
   Genes: WP_061553058.1

168. Phospholipase A2 (phosphatidate, n-C16:0) (periplasm), EC 3.1.1.4
   H2O + 1,2-dihexadecanoyl-sn-glycerol 3-phosphate => 1-hexadecanoyl-sn-glycerol 3-phosphate + H+ + Hexadecanoate (n-C16:0)  (periplasm)
   Genes: WP_061553058.1

169. Lysophospholipase L1 (2-acylglycerophosphotidate, n-C16:0) (periplasm), EC 3.1.1.5
   1-hexadecanoyl-sn-glycerol 3-phosphate + H2O => Glycerol 3-phosphate + H+ + Hexadecanoate (n-C16:0)  (periplasm)
   Genes: WP_061555012.1

170. Phospholipase A1 (phosphatidylglycerol, n-C16:0) (periplasm)
   H2O + Phosphatidylglycerol (dihexadecanoyl, n-C16:0) => 2-Acyl-sn-glycero-3-phosphoglycerol (n-C16:0) + H+ + Hexadecanoate (n-C16:0)  (periplasm)
   Genes: WP_061553058.1

171. Phospholipase A2 (phosphatidylglycerol, n-C16:0) (periplasm)
   H2O + Phosphatidylglycerol (dihexadecanoyl, n-C16:0) => 1-Acyl-sn-glycero-3-phosphoglycerol (n-C16:0) + H+ + Hexadecanoate (n-C16:0)  (periplasm)
   Genes: WP_061553058.1

172. Lysophospholipase L1 (2-acylglycerophosphoglycerol, n-C16:0) (periplasm)
   1-Acyl-sn-glycero-3-phosphoglycerol (n-C16:0) + H2O => Glycerophosphoglycerol + H+ + Hexadecanoate (n-C16:0)  (periplasm)
   Genes: WP_061555012.1

173. Cardiolipin synthase (periplasmic, n-C16:1)
   2 Phosphatidylglycerol (dihexadec-9-enoyl, n-C16:1) <=> Cardiolipin (tetrahexadec-9-enoyl, n-C16:1) + Glycerol  (periplasm)
   Genes: cls or WP_061554817.1

174. Cardiolipin hydrolase (periplasm, n-C16:1)
   Cardiolipin (tetrahexadec-9-enoyl, n-C16:1) + H2O => H+ + 1,2-dihexadec-9-enoyl-sn-glycerol 3-phosphate + Phosphatidylglycerol (dihexadec-9-enoyl, n-C16:1)  (periplasm)

175. Phosphatidate phosphatase (periplasmic, n-C16:1)
   H2O + 1,2-dihexadec-9-enoyl-sn-glycerol 3-phosphate => 1,2-Diacyl-sn-glycerol (dihexadec-9-enoyl, n-C16:1) + Phosphate  (periplasm)
   Genes: WP_050136658.1

176. Phospholipase A1 (phosphatidate, n-C16:1) (periplasm)
   H2O + 1,2-dihexadec-9-enoyl-sn-glycerol 3-phosphate => 2-hexadec-9-enoyl-sn-glycerol 3-phosphate + Hexadecenoate (n-C16:1)  (periplasm)
   Genes: WP_061553058.1

177. Phospholipase A2 (phosphatidate, n-C16:1) (periplasm)
   H2O + 1,2-dihexadec-9-enoyl-sn-glycerol 3-phosphate => 1-hexadec-9-enoyl-sn-glycerol 3-phosphate + H+ + Hexadecenoate (n-C16:1)  (periplasm)
   Genes: WP_061553058.1

178. Lysophospholipase L1 (2-acylglycerophosphotidate, n-C16:1) (periplasm)
   1-hexadec-9-enoyl-sn-glycerol 3-phosphate + H2O => Glycerol 3-phosphate + H+ + Hexadecenoate (n-C16:1)  (periplasm)
   Genes: WP_061555012.1

179. Phospholipase A1 (phosphatidylglycerol, n-C16:1) (periplasm)
   H2O + Phosphatidylglycerol (dihexadec-9-enoyl, n-C16:1) => 2-Acyl-sn-glycero-3-phosphoglycerol (n-C16:1) + H+ + Hexadecenoate (n-C16:1)  (periplasm)
   Genes: WP_061553058.1

180. Phospholipase A2 (phosphatidylglycerol, n-C16:1) (periplasm)
   H2O + Phosphatidylglycerol (dihexadec-9-enoyl, n-C16:1) => 1-Acyl-sn-glycero-3-phosphoglycerol (n-C16:1) + H+ + Hexadecenoate (n-C16:1)  (periplasm)
   Genes: WP_061553058.1

181. Lysophospholipase L1 (2-acylglycerophosphoglycerol, n-C16:1) (periplasm)
   1-Acyl-sn-glycero-3-phosphoglycerol (n-C16:1) + H2O => Glycerophosphoglycerol + H+ + Hexadecenoate (n-C16:1)  (periplasm)
   Genes: WP_061555012.1

182. Cardiolipin synthase (periplasmic, n-C18:0)
   2 Phosphatidylglycerol (dioctadecanoyl, n-C18:0) <=> Cardiolipin (tetraoctadecanoyl, n-C18:0) + Glycerol  (periplasm)
   Genes: cls or WP_061554817.1

183. Cardiolipin hydrolase (periplasm, n-C18:0)
   Cardiolipin (tetraoctadecanoyl, n-C18:0) + H2O => H+ + 1,2-dioctadecanoyl-sn-glycerol 3-phosphate + Phosphatidylglycerol (dioctadecanoyl, n-C18:0)  (periplasm)

184. Phospholipase A1 (phosphatidate, n-C18:0) (periplasm), EC 3.1.1.32
   H2O + 1,2-dioctadecanoyl-sn-glycerol 3-phosphate => 2-octadecanoyl-sn-glycerol 3-phosphate + Octadecanoate (n-C18:0)  (periplasm)
   Genes: WP_061553058.1

185. Phospholipase A2 (phosphatidate, n-C18:0) (periplasm), EC 3.1.1.4
   H2O + 1,2-dioctadecanoyl-sn-glycerol 3-phosphate => 1-octadecanoyl-sn-glycerol 3-phosphate + H+ + Octadecanoate (n-C18:0)  (periplasm)
   Genes: WP_061553058.1

186. Lysophospholipase L1 (2-acylglycerophosphotidate, n-C18:0) (periplasm), EC 3.1.1.5
   1-octadecanoyl-sn-glycerol 3-phosphate + H2O => Glycerol 3-phosphate + H+ + Octadecanoate (n-C18:0)  (periplasm)
   Genes: WP_061555012.1

187. Phospholipase A1 (phosphatidylglycerol, n-C18:0) (periplasm)
   H2O + Phosphatidylglycerol (dioctadecanoyl, n-C18:0) => 2-Acyl-sn-glycero-3-phosphoglycerol (n-C18:0) + H+ + Octadecanoate (n-C18:0)  (periplasm)
   Genes: WP_061553058.1

188. Phospholipase A2 (phosphatidylglycerol, n-C18:0) (periplasm)
   H2O + Phosphatidylglycerol (dioctadecanoyl, n-C18:0) => 1-Acyl-sn-glycero-3-phosphoglycerol (n-C18:0) + H+ + Octadecanoate (n-C18:0)  (periplasm)
   Genes: WP_061553058.1

189. Lysophospholipase L1 (2-acylglycerophosphoglycerol, n-C18:0) (periplasm)
   1-Acyl-sn-glycero-3-phosphoglycerol (n-C18:0) + H2O => Glycerophosphoglycerol + H+ + Octadecanoate (n-C18:0)  (periplasm)
   Genes: WP_061555012.1

190. Cardiolipin synthase (periplasmic, n-C18:1)
   2 Phosphatidylglycerol (dioctadec-11-enoyl, n-C18:1) <=> Cardiolipin (tetraoctadec-11-enoyl, n-C18:1) + Glycerol  (periplasm)
   Genes: cls or WP_061554817.1

191. Cardiolipin hydrolase (periplasm, n-C18:1)
   Cardiolipin (tetraoctadec-11-enoyl, n-C18:1) + H2O => H+ + 1,2-dioctadec-11-enoyl-sn-glycerol 3-phosphate + Phosphatidylglycerol (dioctadec-11-enoyl, n-C18:1)  (periplasm)

192. Phosphatidate phosphatase (periplasmic, n-C18:1)
   H2O + 1,2-dioctadec-11-enoyl-sn-glycerol 3-phosphate => 1,2-Diacyl-sn-glycerol (dioctadec-11-enoyl, n-C18:1) + Phosphate  (periplasm)
   Genes: WP_050136658.1

193. Phospholipase A1 (phosphatidate, n-C18:1) (periplasm)
   H2O + 1,2-dioctadec-11-enoyl-sn-glycerol 3-phosphate => 2-octadec-11-enoyl-sn-glycerol 3-phosphate + Octadecenoate (n-C18:1)  (periplasm)
   Genes: WP_061553058.1

194. Phospholipase A2 (phosphatidate, n-C18:1) (periplasm)
   H2O + 1,2-dioctadec-11-enoyl-sn-glycerol 3-phosphate => 1-octadec-11-enoyl-sn-glycerol 3-phosphate + H+ + Octadecenoate (n-C18:1)  (periplasm)
   Genes: WP_061553058.1

195. Lysophospholipase L1 (2-acylglycerophosphotidate, n-C18:1) (periplasm)
   1-octadec-11-enoyl-sn-glycerol 3-phosphate + H2O => Glycerol 3-phosphate + H+ + Octadecenoate (n-C18:1)  (periplasm)
   Genes: WP_061555012.1

196. Phospholipase A1 (phosphatidylglycerol, n-C18:1) (periplasm)
   H2O + Phosphatidylglycerol (dioctadec-11-enoyl, n-C18:1) => 2-Acyl-sn-glycero-3-phosphoglycerol (n-C18:1) + H+ + Octadecenoate (n-C18:1)  (periplasm)
   Genes: WP_061553058.1

197. Phospholipase A2 (phosphatidylglycerol, n-C18:1) (periplasm)
   H2O + Phosphatidylglycerol (dioctadec-11-enoyl, n-C18:1) => 1-Acyl-sn-glycero-3-phosphoglycerol (n-C18:1) + H+ + Octadecenoate (n-C18:1)  (periplasm)
   Genes: WP_061553058.1

198. Lysophospholipase L1 (2-acylglycerophosphoglycerol, n-C18:1) (periplasm)
   1-Acyl-sn-glycero-3-phosphoglycerol (n-C18:1) + H2O => Glycerophosphoglycerol + H+ + Octadecenoate (n-C18:1)  (periplasm)
   Genes: WP_061555012.1

199. Phosphatidylglycerol phosphate phosphatase (periplasm, n-C14:0)
   H2O + Phosphatidylglycerophosphate (ditetradecanoyl, n-C14:0) => Phosphatidylglycerol (ditetradecanoyl, n-C14:0) + Phosphate  (periplasm)
   Genes: WP_050136658.1 or WP_071889946.1

200. Phosphatidylglycerol phosphate phosphatase (periplasm, n-C14:1)
   H2O + Phosphatidylglycerophosphate (ditetradec-7-enoyl, n-C14:1) => Phosphatidylglycerol (ditetradec-7-enoyl, n-C14:1) + Phosphate  (periplasm)
   Genes: WP_050136658.1 or WP_071889946.1

201. Phosphatidylglycerol phosphate phosphatase (periplasm, n-C16:0), EC 3.1.3.27
   H2O + Phosphatidylglycerophosphate (dihexadecanoyl, n-C16:0) => Phosphatidylglycerol (dihexadecanoyl, n-C16:0) + Phosphate  (periplasm)
   Genes: WP_050136658.1 or WP_071889946.1

202. Phosphatidylglycerol phosphate phosphatase (periplasm, n-C16:1), EC 3.1.3.27
   H2O + Phosphatidylglycerophosphate (dihexadec-9-enoyl, n-C16:1) => Phosphatidylglycerol (dihexadec-9-enoyl, n-C16:1) + Phosphate  (periplasm)
   Genes: WP_050136658.1 or WP_071889946.1

203. Phosphatidylglycerol phosphate phosphatase (periplasm, n-C18:0), EC 3.1.3.27
   H2O + Phosphatidylglycerophosphate (dioctadecanoyl, n-C18:0) => Phosphatidylglycerol (dioctadecanoyl, n-C18:0) + Phosphate  (periplasm)
   Genes: WP_050136658.1 or WP_071889946.1

204. Phosphatidylglycerol phosphate phosphatase (periplasm, n-C18:1), EC 3.1.3.27
   H2O + Phosphatidylglycerophosphate (dioctadec-11-enoyl, n-C18:1) => Phosphatidylglycerol (dioctadec-11-enoyl, n-C18:1) + Phosphate  (periplasm)
   Genes: WP_050136658.1 or WP_071889946.1

205. Phospholipase A1 (phosphatidylethanolamine, n-C12:0) (periplasm)
   H2O + Phosphatidylethanolamine (didodecanoyl, n-C12:0) => 2-Acyl-sn-glycero-3-phosphoethanolamine (n-C12:0) + Dodecanoate (n-C12:0) + H+  (periplasm)
   Genes: WP_061553058.1

206. Phospholipase A1 (phosphatidylethanolamine, n-C14:0) (periplasm)
   H2O + Phosphatidylethanolamine (ditetradecanoyl, n-C14:0) => 2-Acyl-sn-glycero-3-phosphoethanolamine (n-C14:0) + H+ + Tetradecanoate (n-C14:0)  (periplasm)
   Genes: WP_061553058.1

207. Phospholipase A1 (phosphatidylethanolamine, n-C14:1) (periplasm)
   H2O + Phosphatidylethanolamine (ditetradec-7-enoyl, n-C14:1) => 2-Acyl-sn-glycero-3-phosphoethanolamine (n-C14:1) + H+ + Tetradecenoate (n-C14:1)  (periplasm)
   Genes: WP_061553058.1

208. Phospholipase A1 (phosphatidylethanolamine, n-C16:0) (periplasm), EC 3.1.1.32
   H2O + Phosphatidylethanolamine (dihexadecanoyl, n-C16:0) => 2-Acyl-sn-glycero-3-phosphoethanolamine (n-C16:0) + H+ + Hexadecanoate (n-C16:0)  (periplasm)
   Genes: WP_061553058.1

209. Phospholipase A1 (phosphatidylethanolamine, n-C16:1) (periplasm)
   H2O + Phosphatidylethanolamine (dihexadec-9enoyl, n-C16:1) => 2-Acyl-sn-glycero-3-phosphoethanolamine (n-C16:1) + H+ + Hexadecenoate (n-C16:1)  (periplasm)
   Genes: WP_061553058.1

210. Phospholipase A1 (phosphatidylethanolamine, n-C18:0) (periplasm), EC 3.1.1.32
   H2O + Phosphatidylethanolamine (dioctadecanoyl, n-C18:0) => 2-Acyl-sn-glycero-3-phosphoethanolamine (n-C18:0) + H+ + Octadecanoate (n-C18:0)  (periplasm)
   Genes: WP_061553058.1

211. Phospholipase A1 (phosphatidylethanolamine, n-C18:1) (periplasm)
   H2O + Phosphatidylethanolamine (dioctadec-11-enoyl, n-C18:1) => 2-Acyl-sn-glycero-3-phosphoethanolamine (n-C18:1) + H+ + Octadecenoate (n-C18:1)  (periplasm)
   Genes: WP_061553058.1

212. Phospholipase A2 (phosphatidylethanolamine, n-C12:0) (periplasm)
   H2O + Phosphatidylethanolamine (didodecanoyl, n-C12:0) => 1-Acyl-sn-glycero-3-phosphoethanolamine (n-C12:0) + Dodecanoate (n-C12:0) + H+  (periplasm)
   Genes: WP_061553058.1

213. Lysophospholipase L1 (2-acylglycerophosphoethanolamine, n-C12:0) (periplasm)
   1-Acyl-sn-glycero-3-phosphoethanolamine (n-C12:0) + H2O => Dodecanoate (n-C12:0) + Sn-Glycero-3-phosphoethanolamine + H+  (periplasm)
   Genes: WP_061555012.1

214. Glycerophosphodiester phosphodiesterase (Glycerophosphoethanolamine), EC 3.1.4.46
   Sn-Glycero-3-phosphoethanolamine + H2O => Ethanolamine + Glycerol 3-phosphate + H+  (periplasm)
   Genes: WP_061553395.1

215. Phospholipase A2 (phosphatidylethanolamine, n-C14:0) (periplasm)
   H2O + Phosphatidylethanolamine (ditetradecanoyl, n-C14:0) => 1-Acyl-sn-glycero-3-phosphoethanolamine (n-C14:0) + H+ + Tetradecanoate (n-C14:0)  (periplasm)
   Genes: WP_061553058.1

216. Lysophospholipase L1 (2-acylglycerophosphoethanolamine, n-C14:0) (periplasm)
   1-Acyl-sn-glycero-3-phosphoethanolamine (n-C14:0) + H2O => Sn-Glycero-3-phosphoethanolamine + H+ + Tetradecanoate (n-C14:0)  (periplasm)
   Genes: WP_061555012.1

217. Phospholipase A2 (phosphatidylethanolamine, n-C14:1) (periplasm)
   H2O + Phosphatidylethanolamine (ditetradec-7-enoyl, n-C14:1) => 1-Acyl-sn-glycero-3-phosphoethanolamine (n-C14:1) + H+ + Tetradecenoate (n-C14:1)  (periplasm)
   Genes: WP_061553058.1

218. Lysophospholipase L1 (2-acylglycerophosphoethanolamine, n-C14:1) (periplasm)
   1-Acyl-sn-glycero-3-phosphoethanolamine (n-C14:1) + H2O => Sn-Glycero-3-phosphoethanolamine + H+ + Tetradecenoate (n-C14:1)  (periplasm)
   Genes: WP_061555012.1

219. Phospholipase A2 (phosphatidylethanolamine, n-C16:0) (periplasm)
   H2O + Phosphatidylethanolamine (dihexadecanoyl, n-C16:0) => 1-Acyl-sn-glycero-3-phosphoethanolamine (n-C16:0) + H+ + Hexadecanoate (n-C16:0)  (periplasm)
   Genes: WP_061553058.1

220. Lysophospholipase L1 (2-acylglycerophosphoethanolamine, n-C16:0) (periplasm)
   1-Acyl-sn-glycero-3-phosphoethanolamine (n-C16:0) + H2O => Sn-Glycero-3-phosphoethanolamine + H+ + Hexadecanoate (n-C16:0)  (periplasm)
   Genes: WP_061555012.1

221. Phospholipase A2 (phosphatidylethanolamine, n-C16:1) (periplasm)
   H2O + Phosphatidylethanolamine (dihexadec-9enoyl, n-C16:1) => 1-Acyl-sn-glycero-3-phosphoethanolamine (n-C16:1) + H+ + Hexadecenoate (n-C16:1)  (periplasm)
   Genes: WP_061553058.1

222. Lysophospholipase L1 (2-acylglycerophosphoethanolamine, n-C16:1) (periplasm)
   1-Acyl-sn-glycero-3-phosphoethanolamine (n-C16:1) + H2O => Sn-Glycero-3-phosphoethanolamine + H+ + Hexadecenoate (n-C16:1)  (periplasm)
   Genes: WP_061555012.1

223. Phospholipase A2 (phosphatidylethanolamine, n-C18:0) (periplasm)
   H2O + Phosphatidylethanolamine (dioctadecanoyl, n-C18:0) => 1-Acyl-sn-glycero-3-phosphoethanolamine (n-C18:0) + H+ + Octadecanoate (n-C18:0)  (periplasm)
   Genes: WP_061553058.1

224. Lysophospholipase L1 (2-acylglycerophosphoethanolamine, n-C18:0) (periplasm)
   1-Acyl-sn-glycero-3-phosphoethanolamine (n-C18:0) + H2O => Sn-Glycero-3-phosphoethanolamine + H+ + Octadecanoate (n-C18:0)  (periplasm)
   Genes: WP_061555012.1

225. Phospholipase A2 (phosphatidylethanolamine, n-C18:1) (periplasm)
   H2O + Phosphatidylethanolamine (dioctadec-11-enoyl, n-C18:1) => 1-Acyl-sn-glycero-3-phosphoethanolamine (n-C18:1) + H+ + Octadecenoate (n-C18:1)  (periplasm)
   Genes: WP_061553058.1

226. Lysophospholipase L1 (2-acylglycerophosphoethanolamine, n-C18:1) (periplasm)
   1-Acyl-sn-glycero-3-phosphoethanolamine (n-C18:1) + H2O => Sn-Glycero-3-phosphoethanolamine + H+ + Octadecenoate (n-C18:1)  (periplasm)
   Genes: WP_061555012.1

Subsystem: Glycerophospholipid metabolism